Tryptophan metabolism - Listeria monocytogenes La111 (serotype 1/2a)
KEGG pathway lmoe00380
Organism: Listeria monocytogenes La111 (serotype 1/2a) (Prokaryotes > Bacteria > Bacilli > Listeria)
Projected from a reference pathway through KEGG orthologs, so not all of it need apply to this organism.
Class: Metabolism > Amino acid metabolism

Reactions:
  3-Hydroxyanthranilate => Cinnavalininate. 2 3-Hydroxyanthranilate + 4 Oxygen <=> Cinnavalininate + 2 Superoxide + 2 Hydrogen peroxide + 2 H+ (R02670, EC 1.11.1.6). Catalysed by catalase: BN418_3301.
  (Indol-3-yl)acetamide => Indole-3-acetate. (Indol-3-yl)acetamide + H2O <=> Indole-3-acetate + Ammonia (R03096, EC 3.5.1.4). Catalysed by amidase: BN418_1018, BN418_3084.
  2-Oxoadipate => Glutaryl-CoA. 2-Oxoadipate + CoA + NAD+ <=> Glutaryl-CoA + CO2 + NADH + H+ (R01933, EC 1.2.1.-). Catalysed by dihydrolipoyl dehydrogenase: BN418_1273, BN418_1610.
  Acetoacetyl-CoA => Acetyl-CoA. 2 Acetyl-CoA <=> CoA + Acetoacetyl-CoA (R00238, EC 2.3.1.9). Catalysed by acetyl-CoA C-acetyltransferase: BN418_1660.
